Cardiolipin Biosynthesis CL(22:6(4Z,7Z,10Z,13Z,16Z,19Z)/18:0/20:2(11Z,14Z)/18:4(6Z,9Z,12Z,15Z)) (SMP0696271)

Organism: Rattus norvegicus
Category: Metabolite Pathway / Metabolic

Description:
Cardiolipin (CL) is an important component of the inner mitochondrial membrane where it constitutes about 20% of the total lipid composition. It is essential for the optimal function of numerous enzymes that are involved in mitochondrial energy metabolism (Wikipedia). Cardiolipin biosynthesis occurs mainly in the mitochondria, but there also exists an alternative synthesis route for CDP-diacylglycerol that takes place in the endoplasmic reticulum. This second route may supplement this pathway. All membrane-localized enzymes are coloured dark green in the image. First, dihydroxyacetone phosphate (or glycerone phosphate) from glycolysis is used by the cytosolic enzyme glycerol-3-phosphate dehydrogenase [NAD(+)] to synthesize sn-glycerol 3-phosphate. Second, the mitochondrial outer membrane enzyme glycerol-3-phosphate acyltransferase esterifies an acyl-group to the sn-1 position of sn-glycerol 3-phosphate to form 1-acyl-sn-glycerol 3-phosphate (lysophosphatidic acid or LPA). Third, the enzyme 1-acyl-sn-glycerol-3-phosphate acyltransferase converts LPA into phosphatidic acid (PA or 1,2-diacyl-sn-glycerol 3-phosphate) by esterifying an acyl-group to the sn-2 position of the glycerol backbone. PA is then transferred to the inner mitochondrial membrane to continue cardiolipin synthesis. Fourth, magnesium-dependent phosphatidate cytidylyltransferase catalyzes the conversion of PA into CDP-diacylglycerol. Fifth, CDP-diacylglycerol--glycerol-3-phosphate 3-phosphatidyltransferase synthesizes phosphatidylglycerophosphate (PGP). Sixth, phosphatidylglycerophosphatase and protein-tyrosine phosphatase dephosphorylates PGP to form phosphatidylglycerol (PG). Last, cardiolipin synthase catalyzes the synthesis of cardiolipin by transferring a phosphatidyl group from a second CDP-diacylglycerol to PG. It requires a divalent metal cation cofactor.

References:
PMID 15057822, PMID 22673903, PMID 15489334, PMID 15632090